One subsystem of Path2Models BMID000000142603, a genome-scale metabolic model of Cyanobium gracile (strain ATCC 27147 / PCC 6307): 1 reaction and 1 gene.
The model assigns no subsystems; reactions are grouped by the KEGG pathway of their KEGG reaction, so a group may be only a fragment of its pathway. Arrows are two-way because the pipeline did not curate directions.

1. Linoleoyl-CoA,hydrogen-donor:oxygen oxidoreductase, EC 1.14.19.-, 1.14.19.3
   2 H2O + gamma-linolenate + an oxidized electron acceptor <-> AH2 + linoleate + dioxygen  (intracellular)
   Genes: Cyagr_2722
   KEGG R07063

Subsystem: Linoleic acid metabolism